One subsystem of iCre1355_mixo (pramotec/GSMN_chlamy), a genome-scale metabolic model of Chlamydomonas reinhardtii: 21 reactions and 36 genes.

1. 2-hydroxy-3-oxopropionate reductase, EC 1.1.1, 1.1.1.60
   (R)-Glycerate + NAD+ <-> 2-Hydroxy-3-oxopropanoate + H+ + NADH  (mitochondria)
   Genes: Cre11.g467617.t1.1

2. ATP citrate synthase
   ATP + Citrate + CoA -> Acetyl-CoA + ADP + Oxaloacetate + Phosphate  (cytosol)
   Genes: Cre02.g088600.t1.2 and Cre05.g241850.t1.2

3. Arylformamidase, EC 3.5.1.9
   L-Formylkynurenine + H2O -> Formate + L-Kynurenine + H+  (cytosol)
   Genes: Cre02.g119050.t1.1 or Cre02.g119100.t1.2

4. Formate--tetrahydrofolate ligase
   ATP + Formate + 5,6,7,8-Tetrahydrofolate -> 10-Formyltetrahydrofolate + ADP + Phosphate  (cytosol)
   Genes: Cre13.g566000.t1.2

5. Formyltetrahydrofolate deformylase
   10-Formyltetrahydrofolate + H2O -> Formate + H+ + 5,6,7,8-Tetrahydrofolate  (cytosol)
   Genes: Cre10.g430450.t1.2

6. Formamidase, glyoxysomal, EC 3.5.1.49
   Formamide + H2O -> Formate + Ammonium  (glyoxysome)
   Genes: Cre16.g691750.t1.2

7. Glycerate dehydrogenase
   Glyoxylate + H+ + NADH -> Glycolate + NAD+  (cytosol)
   Genes: Cre06.g295450.t1.2 or Cre01.g019100.t1.2 or Cre06.g278148.t1.1

8. Glycerate dehydrogenase
   H+ + Hydroxypyruvate + NADH -> (R)-Glycerate + NAD+  (cytosol)
   Genes: Cre06.g295450.t1.2 or Cre01.g019100.t1.2 or Cre06.g278148.t1.1

9. Glycerate kinase, EC 2.7.1.31
   ATP + (R)-Glycerate -> 3-Phospho-D-glycerate + ADP + H+  (cytosol)
   Genes: Cre12.g542300.t1.2

10. Isocitrate lyase, EC 4.1.3.1
   Isocitrate -> Glyoxylate + Succinate  (mitochondria)
   Genes: Cre03.g200250.t1.2 or Cre06.g282800.t1.2

11. malate synthase, mitochondrial, EC 2.3.3.9
   Acetyl-CoA + Glyoxylate + H2O -> CoA + H+ + L-Malate  (mitochondria)
   Genes: Cre03.g144807.t1.1

12. Methenyltetrahydrofolate cyclohydrolase, EC 1.5.1.15, 3.5.4.9
   10-Formyltetrahydrofolate + H+ -> H2O + 5,10-Methenyltetrahydrofolate  (glyoxysome)
   Genes: Cre03.g162650.t1.2 or Cre03.g182450.t1.2 or Cre17.g698450.t1.2

13. Phosphoglycolate phosphatase, glyoxysomal, EC 3.1.3.18
   2-Phosphoglycolate + H2O -> Glycolate + Phosphate  (glyoxysome)
   Genes: Cre03.g168700.t1.2

14. (S)-2-hydroxy-acid oxidase
   Glycolate + O2 -> Glyoxylate + Hydrogen peroxide  (glyoxysome)
   Genes: Cre03.g171300.t1.2

15. malate synthase, glyoxysomal
   Acetyl-CoA + Glyoxylate + H2O -> CoA + H+ + L-Malate  (glyoxysome)
   Genes: Cre03.g144807.t1.1

16. Ribulose-bisphosphate carboxylase, EC 1.13.11, 4.1.1.39
   O2 + D-Ribulose 1,5-bisphosphate -> 2-Phosphoglycolate + 3-Phospho-D-glycerate + 2 H+  (chloroplast)
   Genes: rbcL [ChreCp049] and (Cre02.g120100.t1.2 or Cre02.g120150.t1.2)

17. acetyl-CoA synthetase, EC 6.2.1.1
   Acetate + ATP + CoA -> Acetyl-CoA + AMP + Diphosphate  (cytosol)
   Genes: Cre01.g071662.t1.1

18. malate synthase, chloroplast, EC 2.3.3.9
   Acetyl-CoA + Glyoxylate + H2O -> CoA + H+ + L-Malate  (chloroplast)
   Genes: Cre03.g144807.t1.1

19. (FeFe)-hydrogenase, chloroplast, EC 1.12.7.2, 1.12.99.-
   2 Reduced ferredoxin <-> 2 Oxidized ferredoxin + H2 + 2 H+  (chloroplast)
   Genes: (Cre03.g199800.t1.1 or Cre09.g396600.t1.1) and (Cre16.g658400.t1.2 or Cre17.g700950.t1.2 or Cre03.g183850.t1.2 or Cre06.g306350.t1.2 or (Cre07.g334800.t1.2 or Cre07.g334800.t2.1))

20. (FeFe)-hydrogenase, cytoplasm, EC 1.12.7.2, 1.12.99.-
   2 Reduced ferredoxin <-> 2 Oxidized ferredoxin + H2 + 2 H+  (cytosol)
   Genes: (Cre03.g199800.t1.1 or Cre09.g396600.t1.1) and (Cre01.g006100.t1.2 or Cre12.g487900.t1.2 or Cre06.g291650.t1.2)

21. (FeFe)-hydrogenase, mitochondria, EC 1.12.7.2, 1.12.99.-
   2 Reduced ferredoxin <-> 2 Oxidized ferredoxin + H2 + 2 H+  (mitochondria)
   Genes: (Cre03.g199800.t1.1 or Cre09.g396600.t1.1) and Cre12.g559950.t1.2

Subsystem: Glyoxylate metabolism